Peptidoglycan biosynthesis in Rickettsia japonica
Subsystem of 35790.36 (emmamglass/PATHGENN), a genome-scale metabolic model of Rickettsia japonica. It holds 6 reactions and 8 genes.
The model file names no subsystems; reactions are grouped by the subsystem or pathway that their identifiers have in BiGG, VMH, KEGG or MetaCyc, so a group may be only a fragment of its pathway.
The model names genes by KEGG entries, such as eft:M395_11980. These are probably homologs, not this organism's own genes.

1. Undecaprenyl-diphosphate phosphohydrolase (rxn03901_c), EC 3.6.1.27
   Bactoprenyl diphosphate + H2O → Undecaprenylphosphate + Phosphate + 2 H+  (cytosol)
   Genes: eft:M395_11980 or ahl:AHTJS_02780

2. Udpmurac(Oyl-L-Ala-D-Gamma-Glu-L-Lys-D-Ala-D-Ala):Undecaprenyl-Phosphate Phospho-N-Acetylmuramoyl-Pentapeptide-Transferase (rxn03903_c), EC 2.7.8.13
   UDPMurAc(oyl-L-Ala-D-gamma-Glu-L-Lys-D-Ala-D-Ala) + Undecaprenylphosphate ⇌ MurAc(oyl-L-Ala-D-gamma-Glu-L-Lys-D-Ala-D-Ala)-diphospho- undecaprenol + UMP  (cytosol)
   Genes: rja:RJP_0718

3. Udp-N-Acetylmuramoyl-L-Alanyl-Gamma-D-Glutamyl-Meso-2,6-Diaminopimeloyl-D-Alanyl-D-Alanine:Undecaprenyl-Phosphate Phospho-N-Acetylmuramoyl-Pentapeptide-Transferase (rxn03904_c), EC 2.7.8.13
   Undecaprenylphosphate + UDP-N-acetylmuramoyl-L-alanyl-D-glutamyl-6-carboxy-L-lysyl-D-alanyl- D-alanine ⇌ UMP + Undecaprenyl-diphospho-N-acetylmuramoyl-L-alanyl-D-glutamyl-meso-2-6-diaminopimeloyl-D-alanyl-D-alanine  (cytosol)
   Genes: rja:RJP_0718

4. Udp-N-Acetyl-D-Glucosamine:Undecaprenyl-Diphospho-N-Acetylmuramoyl-L-Alanyl-Gamma-D-Glutamyl-Meso-2,6-Diaminopimeloyl-D-Alanyl-D-Alanine 4-Beta-N-Acetylglucosaminlytransferase (rxn03408_c), EC 2.4.1.227
   Undecaprenyl-diphospho-N-acetylmuramoyl-L-alanyl-D-glutamyl-meso-2-6-diaminopimeloyl-D-alanyl-D-alanine + UDP-N-acetylglucosamine ⇌ Undecaprenyl-diphospho-N-acetylmuramoyl--N-acetylglucosamine-L-ala-D-glu-meso-2-6-diaminopimeloyl-D-ala-D-ala + UDP  (cytosol)
   Genes: rja:RJP_0441

5. Udp-N-Acetyl-D-Glucosamine:N-Acetyl-Alpha-D-Muramyl(Oyl-L-Ala-Gamma-D-Glu-L-Lys-D-Ala-D-Ala)-Diphosphoundecaprenol 4-Beta-N-Acetylglucosaminlytransferase (rxn03933_c), EC 2.4.1.227
   MurAc(oyl-L-Ala-D-gamma-Glu-L-Lys-D-Ala-D-Ala)-diphospho- undecaprenol + UDP-N-acetylglucosamine ⇌ Undecaprenyl-diphospho-N-acetylmuramoyl-(N-acetylglucosamine)-L-alanyl-gamma-D-glutamyl-L-lysyl-D-alanyl-D-alanine + UDP  (cytosol)
   Genes: rja:RJP_0441

6. Udp-N-Acetylmuramoyl-L-Alanyl-D-Glutamyl-L-Lysine:Alanyl-D-Alanine Ligase (Adp-Forming) (rxn03140_c), EC 6.3.2.10
   UDP-N-acetylmuramoyl-L-alanyl-D-glutamyl-L-lysine + ATP + Ala-Ala ⇌ UDP-N-acetylmuramoyl-L-alanyl-D-glutamyl-L-lysyl-D-alanyl-D-alanine + ADP + Phosphate + H+  (cytosol)
   Genes: rja:RJP_0717 or halk:CUU95_12670 or hmo:HM1_1592 or net:Neut_0907